Path2Models BMID000000141188: Aminoacyl-tRNA biosynthesis
Organism: Campylobacter lari (strain RM2100 / D67 / ATCC BAA-1060)
26 reactions and 54 genes.
The model assigns no subsystems; reactions are grouped by the KEGG pathway of their KEGG reaction, so a group may be only a fragment of its pathway. Arrows are two-way because the pipeline did not curate directions.

- H(+) + phosphate + L-selenocysteinyl-tRNA(Sec) <=> selenophosphate + L-seryl-tRNA(Sec) in the intracellular. selenophosphate:L-seryl-tRNASec selenium transferase (EC 2.9.1.1), encoded by Cla_1286 or MetaCyc_GH7X_1284_MONOMER. KEGG R08219.
- H(+) + ATP + L-serine + tRNA(Sec) <=> diphosphate(3-) + AMP + L-seryl-tRNA(Sec) in the intracellular. L-serine:tRNASec ligase (AMP-forming) (EC 6.1.1.11), encoded by Cla_0533 or MetaCyc_GH7X_532_MONOMER. KEGG R08218.
- ATP + L-glutamate + tRNA(Glu) <=> diphosphate(3-) + AMP + L-glutamyl-tRNA(Glu) in the intracellular. L-glutamate:tRNA(Glu) ligase (AMP-forming) (EC 6.1.1.17, 6.1.1.24), encoded by Cla_0717 or Cla_1293 or MetaCyc_GH7X_716_MONOMER or MetaCyc_GH7X_1291_MONOMER. KEGG R05578.
- H2O + ATP + L-glutamine zwitterion + L-glutamyl-tRNA(Glu) <=> 2 H(+) + ADP + L-glutamate + Gln-tRNA(Gln) + phosphate in the intracellular. Glu-tRNA(Gln):L-glutamine amido-ligase(ADP-forming) (EC 6.3.5.7), encoded by Cla_0485 or Cla_1160 or Cla_1207 or MetaCyc_GH7X_484_MONOMER or MetaCyc_GH7X_1158_MONOMER or MetaCyc_GH7X_1205_MONOMER. KEGG R03905.
- H(+) + diphosphate(3-) + AMP + Gln-tRNA(Gln) <=> ATP + L-glutamine zwitterion + tRNA(Gln) in the intracellular. L-Glutamine:tRNA(Gln) ligase (AMP-forming) (EC 6.1.1.18), no gene assigned. KEGG R03652.
- H2O + ATP + L-glutamine zwitterion + L-aspartyl-tRNA(Asn) <=> 2 H(+) + ADP + L-glutamate + Asn-tRNA(Asn) + phosphate in the intracellular. Asp-tRNA(Asn):L-glutamine amido-ligase (ADP-forming) (EC 6.3.5.6), encoded by Cla_0485 or Cla_1160 or Cla_1207. KEGG R04212.
- H(+) + diphosphate(3-) + AMP + Asn-tRNA(Asn) <=> L-asparagine zwitterion + ATP + tRNA(Asn) in the intracellular. L-Asparagine:tRNA(Asn) ligase (AMP-forming) (EC 6.1.1.22), no gene assigned. KEGG R03648.
- H(+) + ATP + tRNA(Gln) + L-glutamate <=> diphosphate(3-) + AMP + L-glutamyl-tRNA(Glu) in the intracellular. L-Glutamate:tRNA(Gln) ligase (AMP-forming) (EC 6.1.1.24), encoded by MetaCyc_GH7X_1291_MONOMER. KEGG R03651.
- H(+) + diphosphate(3-) + AMP + L-isoleucyl-tRNA(Ile) <=> L-isoleucine zwitterion + ATP + tRNA(Ile) in the intracellular. L-Isoleucine:tRNA(Ile) ligase (AMP-forming) (EC 6.1.1.5), encoded by Cla_1161 or MetaCyc_GH7X_1159_MONOMER. KEGG R03656.
- H(+) + diphosphate(3-) + AMP + L-histidyl-tRNA(His) <=> L-histidine zwitterion + ATP + tRNA(His) in the intracellular. L-Histidine:tRNA(His) ligase (AMP-forming) (EC 6.1.1.21), encoded by Cla_0745 or MetaCyc_GH7X_744_MONOMER. KEGG R03655.
- H(+) + diphosphate(3-) + AMP + L-phenylalanyl-tRNA(Phe) <=> ATP + tRNA(Phe) + L-phenylalanine in the intracellular. L-Phenylalanine:tRNA(Ala) ligase (AMP-forming) (EC 6.1.1.20), encoded by Cla_1193 or Cla_1194 or MetaCyc_GH7X_1191_MONOMER or MetaCyc_GH7X_1192_MONOMER. KEGG R03660.
- 2 H(+) + diphosphate(3-) + AMP + Arg-tRNA(Arg) <=> ATP + L-argininium(1+) + tRNA(Arg) in the intracellular. L-Arginine:tRNA(Arg) ligase (AMP-forming) (EC 6.1.1.19), encoded by Cla_1087 or MetaCyc_GH7X_1085_MONOMER. KEGG R03646.
- H(+) + ATP + L-cysteine zwitterion + tRNA(Cys) <=> diphosphate(3-) + AMP + L-cysteinyl-tRNA(Cys) in the intracellular. L-Cysteine:tRNA(Cys) ligase (AMP-forming) (EC 6.1.1.16), encoded by Cla_0630 or MetaCyc_GH7X_629_MONOMER. KEGG R03650.
- H(+) + diphosphate(3-) + AMP + glycyl-tRNA(Gly) <=> glycine + ATP + tRNA(Gly) in the intracellular. glycine:tRNA(Gly) ligase (AMP-forming) (EC 6.1.1.14), encoded by Cla_0601 or Cla_1002 or MetaCyc_GH7X_600_MONOMER or MetaCyc_GH7X_1001_MONOMER. KEGG R03654.
- ATP + L-aspartate(1-) + tRNA(Asp) <=> diphosphate(3-) + AMP + L-aspartyl-tRNA(Asn) in the intracellular. L-Aspartate:tRNA(Asp) ligase (AMP-forming) (EC 6.1.1.12, 6.1.1.23), encoded by Cla_0649 or MetaCyc_GH7X_648_MONOMER. KEGG R05577.
- H(+) + diphosphate(3-) + AMP + L-seryl-tRNA(Ser) <=> ATP + L-serine + tRNA(Ser) in the intracellular. L-Serine:tRNA(Ser) ligase (AMP-forming) (EC 6.1.1.11), encoded by Cla_0533 or MetaCyc_GH7X_532_MONOMER. KEGG R03662.
- H(+) + diphosphate(3-) + AMP + Met-tRNA(Met) <=> ATP + L-methionine zwitterion + tRNA(Met) in the intracellular. L-Methionine:tRNAMet ligase (AMP-forming) (EC 6.1.1.10), encoded by Cla_0724 or MetaCyc_GH7X_723_MONOMER. KEGG R03659.
- H(+) + diphosphate(3-) + AMP + L-valyl-tRNA(Val) <=> L-valine zwitterion + ATP + tRNA(Val) in the intracellular. L-Valine:tRNAVal ligase (AMP-forming) (EC 6.1.1.9), encoded by Cla_0645 or MetaCyc_GH7X_644_MONOMER. KEGG R03665.
- H(+) + diphosphate(3-) + AMP + Ala-tRNA(Ala) <=> ATP + L-alanine zwitterion + tRNA(Ala) in the intracellular. L-Alanine:tRNA(Ala) ligase (AMP-forming) (EC 6.1.1.7), encoded by Cla_1072 or MetaCyc_GH7X_1070_MONOMER. KEGG R03038.
- H(+) + ATP + L-lysinium(1+) + MNXM95609 <=> diphosphate(3-) + AMP + L-lysyl-tRNA(Lys) in the intracellular. L-Lysine:tRNALys ligase (AMP-forming) (EC 6.1.1.6), encoded by Cla_0488 or MetaCyc_GH7X_487_MONOMER. KEGG R03658.
- H(+) + diphosphate(3-) + AMP + Leu-tRNA(Leu) <=> L-leucine zwitterion + ATP + tRNA(Leu) in the intracellular. L-Leucine:tRNA(Leu) ligase (AMP-forming) (EC 6.1.1.4), encoded by Cla_1045 or MetaCyc_GH7X_1043_MONOMER. KEGG R03657.
- H(+) + diphosphate(3-) + AMP + L-threonyl-tRNA(Thr) <=> L-threonine zwitterion + ATP + tRNA(Thr) in the intracellular. L-Threonine:tRNA(Thr) ligase (AMP-forming) (EC 6.1.1.3), encoded by Cla_0028 or MetaCyc_GH7X_28_MONOMER. KEGG R03663.
- H(+) + diphosphate(3-) + AMP + L-tryptophyl-tRNA(Trp) <=> ATP + tRNA(Trp) + L-tryptophan zwitterion in the intracellular. L-Tryptophan -tRNA(Trp) ligase (AMP-forming) (EC 6.1.1.2), encoded by Cla_0534 or MetaCyc_GH7X_533_MONOMER. KEGG R03664.
- H(+) + diphosphate(3-) + AMP + L-tyrosyl-tRNA(Tyr) <=> ATP + L-tyrosine zwitterion + tRNA(Tyr) in the intracellular. L-Tyrosine:tRNA(Tyr) ligase (AMP-forming) (EC 6.1.1.1), encoded by Cla_0618 or MetaCyc_GH7X_617_MONOMER. KEGG R02918.
- H(+) + diphosphate(3-) + AMP + L-prolyl-tRNA(Pro) <=> L-proline + ATP + tRNA(Pro) in the intracellular. L-proline:tRNA(Pro) ligase (AMP-forming) (EC 6.1.1.15), encoded by Cla_0769 or MetaCyc_GH7X_768_MONOMER. KEGG R03661.
- (6S)-5,6,7,8-tetrahydrofolate + N-formylmethionyl-tRNA(fMet) <=> 10-formyltetrahydrofolate(2-) + Met-tRNA(Met) in the intracellular. 10-Formyltetrahydrofolate:L-methionyl-tRNA N-formyltransferase (EC 2.1.2.9), encoded by Cla_0186 or Cla_1233 or Cla_1236 or Cla_1323. KEGG R03940.